Pathway: 2-Oxocarboxylic acid metabolism - Roseateles sp. MS654
KEGG pathway roj01210
Organism: Roseateles sp. MS654 (Prokaryotes > Bacteria > Betaproteobacteria > Roseateles)
Genes are placed on KEGG's reference pathway by orthology. The organism may not use every step.
Only part of this genome's gene assignments is listed here.
Class: Pathway map

Citrate cycle, first carbon oxidation, oxaloacetate => 2-oxoglutarate (module M00010, complete in this genome):
1. Oxaloacetate + Acetyl-CoA => Citrate. Citrate + CoA <=> Acetyl-CoA + H2O + Oxaloacetate (R00351, EC 2.3.3.1). Catalysed by citrate synthase: gltA (ACO228_08050).
2. Citrate => Isocitrate. Citrate <=> cis-Aconitate + H2O (R01325, EC 4.2.1.3). Catalysed by aconitate hydratase 2 / 2-methylisocitrate dehydratase: acnB (ACO228_08110). Then: Isocitrate <=> cis-Aconitate + H2O (R01900, EC 4.2.1.3). Catalysed by aconitate hydratase 2 / 2-methylisocitrate dehydratase: acnB. Alternatively: Citrate <=> Isocitrate (R01324, EC 4.2.1.3). Catalysed by aconitate hydratase 2 / 2-methylisocitrate dehydratase: acnB.
3. Isocitrate => 2-Oxoglutarate. Isocitrate + NADP+ <=> Oxalosuccinate + NADPH + H+ (R01899, EC 1.1.1.42). Catalysed by isocitrate dehydrogenase: icd (ACO228_02980). Then: Oxalosuccinate <=> 2-Oxoglutarate + CO2 (R00268, EC 1.1.1.42). Catalysed by isocitrate dehydrogenase: icd. Alternatively: Isocitrate + NADP+ <=> 2-Oxoglutarate + CO2 + NADPH + H+ (R00267, EC 1.1.1.42). Catalysed by isocitrate dehydrogenase: icd.

Leucine biosynthesis, 2-oxoisovalerate => 2-oxoisocaproate (module M00432, complete in this genome):
1. 3-Methyl-2-oxobutanoic acid + Acetyl-CoA => alpha-Isopropylmalate. Reaction R01213.
2. alpha-Isopropylmalate => (2R,3S)-3-Isopropylmalate. alpha-Isopropylmalate <=> 2-Isopropylmaleate + H2O (R03968, EC 4.2.1.33). Catalysed by 3-isopropylmalate/(R)-2-methylmalate dehydratase large subunit: leuC (ACO228_04060), leuC (ACO228_24155); 3-isopropylmalate/(R)-2-methylmalate dehydratase small subunit: leuD (ACO228_04065), leuD (ACO228_24150). Then: (2R,3S)-3-Isopropylmalate <=> 2-Isopropylmaleate + H2O (R04001, EC 4.2.1.33). Catalysed by 3-isopropylmalate/(R)-2-methylmalate dehydratase large subunit: leuC; 3-isopropylmalate/(R)-2-methylmalate dehydratase small subunit: leuD.
3. (2R,3S)-3-Isopropylmalate => 4-Methyl-2-oxopentanoate. (2R,3S)-3-Isopropylmalate + NAD+ <=> (2S)-2-Isopropyl-3-oxosuccinate + NADH + H+ (R04426, EC 1.1.1.85). Catalysed by 3-isopropylmalate dehydrogenase: leuB (ACO228_04070). Then: 4-Methyl-2-oxopentanoate + CO2 <=> (2S)-2-Isopropyl-3-oxosuccinate (R01652). Non-enzymatic.

Valine/isoleucine biosynthesis, pyruvate => valine / 2-oxobutanoate => isoleucine (module M00019, partly present):
1. Pyruvate => (S)-2-Acetolactate. (S)-2-Acetolactate + CO2 <=> 2 Pyruvate (R00226, EC 2.2.1.6). Catalysed by acetolactate synthase I/III small subunit: ilvN (ACO228_10565).
2. (S)-2-Acetolactate <=> 3-Hydroxy-3-methyl-2-oxobutanoic acid (R05071, EC 1.1.1.86). Catalysed by ketol-acid reductoisomerase: ilvC (ACO228_10560).
3. 3-Hydroxy-3-methyl-2-oxobutanoic acid => (R)-2,3-Dihydroxy-3-methylbutanoate. (R)-2,3-Dihydroxy-3-methylbutanoate + NADP+ <=> 3-Hydroxy-3-methyl-2-oxobutanoic acid + NADPH + H+ (R04440, EC 1.1.1.86). Catalysed by ketol-acid reductoisomerase: ilvC.
  Alternative to steps 2-3: (S)-2-Acetolactate => (R)-2,3-Dihydroxy-3-methylbutanoate. (R)-2,3-Dihydroxy-3-methylbutanoate + NADP+ <=> (S)-2-Acetolactate + NADPH + H+ (R04439, EC 1.1.1.86). Catalysed by ketol-acid reductoisomerase: ilvC.
4. (R)-2,3-Dihydroxy-3-methylbutanoate => 3-Methyl-2-oxobutanoic acid. (R)-2,3-Dihydroxy-3-methylbutanoate <=> 3-Methyl-2-oxobutanoic acid + H2O (R04441, EC 4.2.1.9). Catalysed by dihydroxy-acid dehydratase: ilvD (ACO228_01020).
5. 3-Methyl-2-oxobutanoic acid <=> L-Valine. Reaction R01214.
6. New starting compound: 2-Oxobutanoate => (S)-2-Aceto-2-hydroxybutanoate. Pyruvate + 2-Oxobutanoate <=> (S)-2-Aceto-2-hydroxybutanoate + CO2 (R08648, EC 2.2.1.6). Catalysed by acetolactate synthase I/III small subunit: ilvN.
7. (S)-2-Aceto-2-hydroxybutanoate <=> (R)-3-Hydroxy-3-methyl-2-oxopentanoate (R05069, EC 1.1.1.86). Catalysed by ketol-acid reductoisomerase: ilvC.
8. (R)-3-Hydroxy-3-methyl-2-oxopentanoate => (R)-2,3-Dihydroxy-3-methylpentanoate. (R)-2,3-Dihydroxy-3-methylpentanoate + NADP+ <=> (R)-3-Hydroxy-3-methyl-2-oxopentanoate + NADPH + H+ (R05068, EC 1.1.1.86). Catalysed by ketol-acid reductoisomerase: ilvC.
9. (R)-2,3-Dihydroxy-3-methylpentanoate => (S)-3-Methyl-2-oxopentanoic acid. (R)-2,3-Dihydroxy-3-methylpentanoate <=> (S)-3-Methyl-2-oxopentanoic acid + H2O (R05070, EC 4.2.1.9). Catalysed by dihydroxy-acid dehydratase: ilvD.
10. (S)-3-Methyl-2-oxopentanoic acid <=> L-Isoleucine. Reaction R02199.

Ornithine biosynthesis, glutamate => ornithine (module M00028, partly present):
1. L-Glutamate => N-Acetyl-L-glutamate. Acetyl-CoA + L-Glutamate <=> CoA + N-Acetyl-L-glutamate (R00259, EC 2.3.1.1). Catalysed by amino-acid N-acetyltransferase: argA (ACO228_10110).
2. N-Acetyl-L-glutamate => N-Acetyl-L-glutamate 5-phosphate. ATP + N-Acetyl-L-glutamate <=> ADP + N-Acetyl-L-glutamate 5-phosphate (R02649, EC 2.7.2.8). Catalysed by acetylglutamate kinase: argB (ACO228_12705).
3. N-Acetyl-L-glutamate 5-phosphate => N-Acetyl-L-glutamate 5-semialdehyde. N-Acetyl-L-glutamate 5-semialdehyde + Orthophosphate + NADP+ <=> N-Acetyl-L-glutamate 5-phosphate + NADPH + H+ (R03443, EC 1.2.1.38). Catalysed by N-acetyl-gamma-glutamyl-phosphate reductase: argC (ACO228_18450).
4. N-Acetyl-L-glutamate 5-semialdehyde => N-Acetylornithine. Reaction R02283.
5. N-Acetylornithine => L-Ornithine. Reaction R00669 or R02282.

Isoleucine biosynthesis, pyruvate => 2-oxobutanoate (module M00535, partly present):
1. Pyruvate => (R)-2-Methylmalate. Reaction R07399.
2. (R)-2-Methylmalate => 2-Methylmaleate. (R)-2-Methylmalate <=> 2-Methylmaleate + H2O (R03896, EC 4.2.1.35). Catalysed by 3-isopropylmalate/(R)-2-methylmalate dehydratase large subunit: leuC; 3-isopropylmalate/(R)-2-methylmalate dehydratase small subunit: leuD.
3. 2-Methylmaleate => D-erythro-3-Methylmalate. 2-Methylmaleate + H2O <=> D-erythro-3-Methylmalate (R03898, EC 4.2.1.35). Catalysed by 3-isopropylmalate/(R)-2-methylmalate dehydratase large subunit: leuC; 3-isopropylmalate/(R)-2-methylmalate dehydratase small subunit: leuD.
4. D-erythro-3-Methylmalate => 2-Oxobutanoate. 2-Oxobutanoate + CO2 + NADH + H+ <=> D-erythro-3-Methylmalate + NAD+ (R00994, EC 1.1.1.85). Catalysed by 3-isopropylmalate dehydrogenase: leuB.

Further reactions:
  4-Phospho-L-aspartate => L-Aspartate 4-semialdehyde. L-Aspartate 4-semialdehyde + Orthophosphate + NADP+ <=> 4-Phospho-L-aspartate + NADPH + H+ (R02291, EC 1.2.1.11). Catalysed by aspartate-semialdehyde dehydrogenase: asd (ACO228_04075).
  2-Oxoglutarate => Succinyl-CoA. 2-Oxoglutarate + CoA + NAD+ <=> Succinyl-CoA + CO2 + NADH + H+ (R08549, EC 1.2.1.105). Catalysed by dihydrolipoyl dehydrogenase: lpdA (ACO228_00155), lpdA (ACO228_09350); 2-oxoglutarate dehydrogenase E2 component (dihydrolipoamide succinyltransferase): odhB (ACO228_09355).
  2-Oxoadipate => Glutaryl-CoA. 2-Oxoadipate + CoA + NAD+ <=> Glutaryl-CoA + CO2 + NADH + H+ (R01933, EC 1.2.1.-). Catalysed by dihydrolipoyl dehydrogenase: lpdA; 2-oxoglutarate dehydrogenase E2 component (dihydrolipoamide succinyltransferase): odhB.
  Pyruvate => Acetyl-CoA. Pyruvate + CoA + NAD+ <=> Acetyl-CoA + CO2 + NADH + H+ (R00209, EC 1.2.1.104). Catalysed by pyruvate dehydrogenase E1 component: aceE (ACO228_00145); dihydrolipoyl dehydrogenase: lpdA; pyruvate dehydrogenase E2 component (dihydrolipoyllysine-residue acetyltransferase): aceF (ACO228_00150).
  3-Methyl-2-oxobutanoic acid => 2-Methylpropanoyl-CoA. 3-Methyl-2-oxobutanoic acid + CoA + NAD+ <=> 2-Methylpropanoyl-CoA + CO2 + NADH + H+ (R01210, EC 1.2.1.25). Catalysed by dihydrolipoyl dehydrogenase: lpdA.
  (S)-3-Methyl-2-oxopentanoic acid => (S)-2-Methylbutanoyl-CoA. (S)-3-Methyl-2-oxopentanoic acid + CoA + NAD+ <=> (S)-2-Methylbutanoyl-CoA + CO2 + NADH + H+ (R03171, EC 1.2.1.25). Catalysed by dihydrolipoyl dehydrogenase: lpdA.
  alpha-Isopropylmalate => (2R,3S)-3-Isopropylmalate. (2R,3S)-3-Isopropylmalate <=> alpha-Isopropylmalate (R10170, EC 4.2.1.33). Catalysed by 3-isopropylmalate/(R)-2-methylmalate dehydratase large subunit: leuC; 3-isopropylmalate/(R)-2-methylmalate dehydratase small subunit: leuD.
  (2R,3S)-3-Isopropylmalate => 4-Methyl-2-oxopentanoate. (2R,3S)-3-Isopropylmalate + NAD+ <=> 4-Methyl-2-oxopentanoate + CO2 + NADH + H+ (R10052, EC 1.1.1.85). Catalysed by 3-isopropylmalate dehydrogenase: leuB.
  4-Methyl-2-oxopentanoate => 3-Methylbutanoyl-CoA. 4-Methyl-2-oxopentanoate + CoA + NAD+ <=> 3-Methylbutanoyl-CoA + CO2 + NADH + H+ (R01651, EC 1.2.1.25). Catalysed by dihydrolipoyl dehydrogenase: lpdA.
  2-(2'-Methylthio)ethylmalic acid <=> 3-(2'-Methylthio)ethylmalic acid (R08620, EC 4.2.1.170). Catalysed by 3-isopropylmalate/(R)-2-methylmalate dehydratase large subunit: leuC.
  2-(3'-Methylthio)propylmalic acid <=> 3-(3'-Methylthio)propylmalic acid (R08624, EC 4.2.1.170). Catalysed by 3-isopropylmalate/(R)-2-methylmalate dehydratase large subunit: leuC.
  2-(4'-Methylthio)butylmalic acid <=> 3-(4'-Methylthio)butylmalic acid (R08628, EC 4.2.1.170). Catalysed by 3-isopropylmalate/(R)-2-methylmalate dehydratase large subunit: leuC.
  2-(5'-Methylthio)pentylmalic acid <=> 3-(5'-Methylthio)pentylmalic acid (R08634, EC 4.2.1.170). Catalysed by 3-isopropylmalate/(R)-2-methylmalate dehydratase large subunit: leuC.
  2-(6'-Methylthio)hexylmalic acid <=> 3-(6'-Methylthio)hexylmalic acid (R08641, EC 4.2.1.170). Catalysed by 3-isopropylmalate/(R)-2-methylmalate dehydratase large subunit: leuC.
  2-(7'-Methylthio)heptylmalic acid <=> 3-(7'-Methylthio)heptylmalic acid (R08645, EC 4.2.1.170). Catalysed by 3-isopropylmalate/(R)-2-methylmalate dehydratase large subunit: leuC.

Modules complete in this genome:
  Citrate cycle, first carbon oxidation, oxaloacetate => 2-oxoglutarate (M00010)
  Citrate cycle, second carbon oxidation, 2-oxoglutarate => oxaloacetate (M00011)
  Leucine biosynthesis, 2-oxoisovalerate => 2-oxoisocaproate (M00432)
  Pyruvate oxidation, pyruvate => acetyl-CoA (M00307)
